28131.7 (emmamglass/PATHGENN): Fatty Acid Degradation
Organism: Prevotella intermedia
5 reactions and 2 genes.
The model file names no subsystems; reactions are grouped by the subsystem or pathway that their identifiers have in BiGG, VMH, KEGG or MetaCyc, so a group may be only a fragment of its pathway.
The model names genes by KEGG entries, such as lbj:LBJ_1648. These are probably homologs, not this organism's own genes.

- Butyryl-CoA + FAD <-> Crotonyl-CoA + FADH2 in the cytosol. Butanoyl-CoA:oxygen 2-oxidoreductase (EC 1.3.3.6, 1.3.8.1, 1.3.99.-), encoded by lbj:LBJ_1648 or ctc:CTC_01387.
- Glutaryl-CoA + FAD + H+ <-> CO2 + Crotonyl-CoA + FADH2 in the cytosol. Glutaryl-CoA:(acceptor) 2,3-oxidoreductase (decarboxylating) (EC 1.3.99.7), no gene assigned.
- (2E)-Dodecenoyl-CoA + FADH2 -> Lauroyl-CoA + FAD in the cytosol. Lauroyl-CoA:(acceptor) 2,3-oxidoreductase (EC 1.3.3.6, 1.3.99.-, 1.3.99.13), encoded by lbj:LBJ_1648.
- (2E)-Octenoyl-CoA + FADH2 -> Octanoyl-CoA + FAD in the cytosol. Octanoyl-CoA:oxygen 2-oxidoreductase (EC 1.3.3.6, 1.3.99.-, 1.3.99.13), encoded by lbj:LBJ_1648.
- (2E)-Decenoyl-CoA + FADH2 -> Decanoyl-CoA + FAD in the cytosol. Decanoyl-CoA:(acceptor) 2,3-oxidoreductase (EC 1.3.3.6, 1.3.99.-, 1.3.99.13), encoded by lbj:LBJ_1648.

Genes: lbj:LBJ_1648, ctc:CTC_01387